A KEGG organism pathway
Organism: Wolbachia endosymbiont of Dipetalonema caudispina (Prokaryotes > Bacteria > Alphaproteobacteria > Wolbachia)
Genes are placed on KEGG's reference pathway by orthology. The organism may not use every step.

Genes
  GOY14_00930: IscS subfamily cysteine desulfurase [K04487; EC 2.8.1.7]
  GOY14_01095: aminotransferase class V-fold PLP-dependent enzyme [K04487; EC 2.8.1.7]
  mnmA (GOY14_02970): tRNA 2-thiouridine(34) synthase MnmA [K00566; EC 2.8.1.13]

The pathway described above: Sulfur relay system - Wolbachia endosymbiont of Dipetalonema caudispina
KEGG pathway weu04122
Class: Genetic Information Processing > Folding, sorting and degradation
